Vitamin B12 metabolism in Escherichia coli p0305293 12
Subsystem of AGORA2 Escherichia coli p0305293 12, a genome-scale metabolic model of Escherichia coli p0305293 12, version 2.01. It holds 20 reactions and 11 genes.

1. adenosylcobinamide-phosphate synthase, EC 6.3.1.10
   adenosyl-cobyric acid + 1-Aminopropan-2-ol + ATP -> Adenosyl cobinamide + ADP + H+ + phosphate  (cytosol)
   Genes: 1116100.3.1526.peg
   MetaNetX MNXR81553

2. Adenosyl cobinamide kinase, EC 2.7.1.156
   Adenosyl cobinamide + ATP -> Adenosyl cobinamide phosphate + ADP + H+  (cytosol)
   Genes: ECP030529312_RS12950
   MetaNetX MNXR81559

3. Adenosyl cobinamide phosphate guanyltransferase, EC 2.7.1.156
   Adenosyl cobinamide phosphate + GTP + H+ -> Adenosine-GDP-cobinamide + Diphosphate  (cytosol)
   Genes: 1116100.3.2568_35.peg
   MetaNetX MNXR356

4. Adenosylcobalamin 5-phosphate synthase, EC 3.1.3.73
   Adenosine-GDP-cobinamide + N1-(alpha-D-ribosyl)-5,6-dimethylbenzimidazole -> Adenosylcobalamin + GMP + H+  (cytosol)
   Genes: 1116100.3.2567_37.peg
   MetaNetX MNXR81563

5. cob(I)alamin adenosyltransferase, EC 2.5.1.17
   ATP + Cob(I)alamin + H+ <-> Adenosylcobalamin + triphosphate(5-)  (cytosol)
   MetaNetX MNXR81874

6. Cobinamide adenyltransferase, EC 2.5.1.17
   ATP + Cobinamide + H+ <-> Adenosyl cobinamide + triphosphate(5-)  (cytosol)
   Genes: ECP030529312_RS09015
   MetaNetX MNXR81868

7. Adenosyl cobinamide kinase (GTP), EC 2.7.1.156
   Adenosyl cobinamide + GTP -> Adenosyl cobinamide phosphate + GDP + H+  (cytosol)
   Genes: ECP030529312_RS12950
   MetaNetX MNXR85460

8. adenosylcobinamide-phosphate synthase, EC 6.3.1.10
   adenosyl-cobyric acid + D-1-Aminopropan-2-ol O-phosphate + ATP -> Adenosyl cobinamide phosphate + ADP + H+ + phosphate  (cytosol)
   Genes: 1116100.3.1526.peg
   MetaNetX MNXR469

9. precorrin-4 C11-methyltransferase, EC 2.1.1.133
   S-Adenosyl-L-methionine + cobalt-precorrin 4 -> S-Adenosyl-L-homocysteine + cobalt-precorrin 5 + H+  (cytosol)
   MetaNetX MNXR68568

10. S adenosyl L methionine precorrin 1 C methyltransferase
   S-Adenosyl-L-methionine + Precorrin 1 <-> S-Adenosyl-L-homocysteine + dihydrosirohydrochlorin  (cytosol)
   Genes: ECP030529312_RS20410
   MetaNetX MNXR6043

11. S adenosyl L methionine uroporphyrinogen III C methyltransferase
   S-Adenosyl-L-methionine + Uroporphyrinogen III <-> S-Adenosyl-L-homocysteine + H+ + Precorrin 1  (cytosol)
   Genes: ECP030529312_RS20410
   MetaNetX MNXR5475

12. sirohydrochlorin dehydrogenase (NAD), EC 1.3.1.76, 2.1.1.107
   dihydrosirohydrochlorin + NAD+ -> H+ + NADH + sirohydrochlorin  (cytosol)
   Genes: 1116100.3.4037_1_2.peg or 1116100.3.4037_1_2.peg
   MetaNetX MNXR69898

13. sirohydrochlorin ferrochelatase, EC 2.1.1.107, 1.3.1.76, 4.99.1.4
   Fe2+ + sirohydrochlorin -> 3 H+ + Siroheme  (cytosol)
   Genes: ECP030529312_RS20410
   MetaNetX MNXR69900

14. precorrin-5 C1-methyltransferase, EC 2.1.1.-
   S-Adenosyl-L-methionine + cobalt-precorrin 5 + H2O -> Acetaldehyde + S-Adenosyl-L-homocysteine + cobalt-precorrin 6 + H+  (cytosol)
   MetaNetX MNXR68569

15. Oxygen Independent coproporphyrinogen-III oxidase, EC 1.3.99.22
   2 S-Adenosyl-L-methionine + Coproporphyrinogen III -> 2 CO2 + 2 5-Deoxyadenosine + 2 L-methionine + Protoporphyrinogen IX  (cytosol)
   Genes: ECP030529312_RS22920
   MetaNetX MNXR1273

16. protoporphyrinogen oxidase (anaerobic), EC 1.3.3.4
   3 Fumarate + Protoporphyrinogen IX -> Protoporphyrin + 3 Succinate  (cytosol)
   Genes: ECP030529312_RS01320
   MetaNetX MNXR69778

17. cob(II)yrinic acid a,c-diamide reductase, EC 1.16.8.1
   2 Cob(II)yrinate a,c diamide + NADH -> 2 Cob(I)yrinate a,c diamide + H+ + NAD+  (cytosol)
   MetaNetX MNXR71302

18. cob(I)yrinic acid a,c-diamide adenosyltransferase, EC 2.5.1.17
   ATP + Cob(I)yrinate a,c diamide + H+ -> Adenosyl cobyrinate diamide + triphosphate(5-)  (cytosol)
   Genes: 1116100.3.1797_29.peg
   MetaNetX MNXR82082

19. L threonine kinase, EC 2.7.1.177
   ATP + L-threonine -> ADP + H+ + L-Threonine O-3-phosphate  (cytosol)
   MetaNetX MNXR27465

20. alpha-ribazole 5-phosphate phosphatase, EC 3.1.3.-
   N1-(5-Phospho-alpha-D-ribosyl)-5,6-dimethylbenzimidazole + H2O -> phosphate + N1-(alpha-D-ribosyl)-5,6-dimethylbenzimidazole  (cytosol)
   Genes: ECP030529312_RS04835
   MetaNetX MNXR4671

Genes: 1116100.3.2568_35.peg, 1116100.3.1526.peg, ECP030529312_RS12950, 1116100.3.2567_37.peg, ECP030529312_RS09015, ECP030529312_RS22920, 1116100.3.1797_29.peg, ECP030529312_RS20410, ECP030529312_RS01320, ECP030529312_RS04835, 1116100.3.4037_1_2.peg